De Novo Triacylglycerol Biosynthesis TG(i-21:0/15:0/i-13:0) (SMP0104026, PW105066)

Organism: Mus musculus
Category: Metabolic

Summary
A triglyceride (TG, triacylglycerol, TAG, or triacylglyceride) is an ester derived from glycerol and three fatty acids. Triglycerides are the main constituents of body fat in humans and other animals, as well as vegetable fat. They are also present in the blood to enable the bidirectional transference of adipose fat and blood glucose from the liver, and are a major component of human skin oils (Wikipedia). De novo biosynthesis of triglycerides is also known as the phosphatidic acid pathway, and it is mainly associated with the liver and adipose tissue. All membrane-localized enzymes are coloured dark green in the image. First, dihydroxyacetone phosphate (or glycerone phosphate) from glycolysis is used by the cytosolic enzyme glycerol-3-phosphate dehydrogenase [NAD(+)] to synthesize sn-glycerol 3-phosphate. Second, the mitochondrial outer membrane enzyme glycerol-3-phosphate acyltransferase esterifies an acyl-group to the sn-1 position of sn-glycerol 3-phosphate to form 1-acyl-sn-glycerol 3-phosphate (lysophosphatidic acid or LPA). The next three steps are localized to the endoplasmic reticulum membrane. The enzyme 1-acyl-sn-glycerol-3-phosphate acyltransferase converts LPA into phosphatidic acid (1,2-diacyl-sn-glycerol 3-phosphate) by esterifying an acyl-group to the sn-2 position of the glycerol backbone. Next, magnesium-dependent phosphatidate phosphatase catalyzes the conversion of phosphatidic acid into diacylglycerol. Last, the enzyme diacylglycerol O-acyltransferase synthesizes triacylglycerol from diacylglycerol and a fatty acyl-CoA.

Steps
1. NADH + Dihydroxyacetone phosphate + Hydrogen Ion => NAD + Glycerol 3-phosphate; catalysed by Glycerol-3-phosphate dehydrogenase [NAD(+)], cytoplasmic (Gpd1)
2. Isoheneicosanoyl-CoA + Glycerol 3-phosphate => Coenzyme A + LPA(i-21:0/0:0); catalysed by Glycerol-3-phosphate acyltransferase 1, mitochondrial (Gpam)
3. Transport: LPA(i-21:0/0:0) [Mitochondrial Outer Membrane] => LPA(i-21:0/0:0) [Endoplasmic Reticulum Membrane]
4. LPA(i-21:0/0:0) + Pentadecanoyl-CoA => Coenzyme A + PA(i-21:0/15:0); catalysed by 1-acyl-sn-glycerol-3-phosphate acyltransferase beta (Agpat2)
5. Water + PA(i-21:0/15:0) => DG(i-21:0/15:0/0:0) + Phosphate; catalysed by Phosphatidate phosphatase LPIN1 (Lpin1)
6. DG(i-21:0/15:0/0:0) + Isotridecanoyl-CoA => Coenzyme A + TG(i-21:0/15:0/i-13:0); catalysed by Diacylglycerol O-acyltransferase 1 (Dgat1)

Linked pathways
Glycolysis via Dihydroxyacetone phosphate

Proteins
Diacylglycerol O-acyltransferase 1 (Dgat1, Q9Z2A7); Glycerol-3-phosphate acyltransferase 1, mitochondrial (Gpam, Q61586); Phosphatidate phosphatase LPIN1 (Lpin1, Q91ZP3); 1-acyl-sn-glycerol-3-phosphate acyltransferase beta (Agpat2, Q8K3K7); Glycerol-3-phosphate dehydrogenase [NAD(+)], cytoplasmic (Gpd1, P13707)

Metabolites
Coenzyme A; DG(i-21:0/15:0/0:0); Dihydroxyacetone phosphate; Glycerol 3-phosphate; Hydrogen Ion; Isoheneicosanoyl-CoA; Isotridecanoyl-CoA; LPA(i-21:0/0:0); NAD; NADH; PA(i-21:0/15:0); Pentadecanoyl-CoA; Phosphate; TG(i-21:0/15:0/i-13:0); Water